A KEGG organism pathway
Organism: Zea mays (maize) (Eukaryotes > Plants > Monocots > Grass family) (part 3 of 14)
Genes are placed on KEGG's reference pathway by orthology. The organism may not use every step.

Reaction sequence 13:
9) 2-Phospho-D-glycerate <=> Phosphoenolpyruvate. 2-Phospho-D-glycerate <=> Phosphoenolpyruvate + H2O (R00658, EC 4.2.1.11). Catalysed by enolase 1/2/3: 100274470, 100283280, 100502326, 103631112, eno2 (542316), 732811.
10) Phosphoenolpyruvate <=> Pyruvate. ATP + Pyruvate <=> ADP + Phosphoenolpyruvate (R00200, EC 2.7.1.40). Catalysed by pyruvate kinase: 100191365, 100191614, 100193244, 100272951, 100272999, 100273990, 100282820, 100283452, 100283899, 103644177, 542177, 606466.

Reaction sequence 14 (genes listed for only part of it):
1) Geranylgeranyl diphosphate <=> Prephytoene diphosphate. 2 Geranylgeranyl diphosphate <=> Diphosphate + Prephytoene diphosphate (R02065, EC 2.5.1.32). Catalysed by 15-cis-phytoene synthase: 100136882, 109940986, 542686.
2) Prephytoene diphosphate <=> 15-cis-Phytoene. Prephytoene diphosphate <=> Diphosphate + 15-cis-Phytoene (R04218, EC 2.5.1.32). Catalysed by 15-cis-phytoene synthase: 100136882, 109940986, 542686.
3) 15-cis-Phytoene <=> 15,9'-dicis-Phytofluene. 15-cis-Phytoene + Plastoquinone <=> 15,9'-dicis-Phytofluene + Plastoquinol (R09653, EC 1.3.5.5). Catalysed by 15-cis-phytoene desaturase: 542329.
4) 15,9'-dicis-Phytofluene <=> 9,15,9'-tricis-zeta-Carotene. 15,9'-dicis-Phytofluene + Plastoquinone <=> 9,15,9'-tricis-zeta-Carotene + Plastoquinol (R09654, EC 1.3.5.5). Catalysed by 15-cis-phytoene desaturase: 542329.
5) 9,15,9'-tricis-zeta-Carotene <=> 9,9'-dicis-zeta-Carotene (R09655, EC 5.2.1.12). Catalysed by zeta-carotene isomerase: 100194203.
6) 9,9'-dicis-zeta-Carotene <=> 7,9,9'-tricis-Neurosporene. 9,9'-dicis-zeta-Carotene + Quinone <=> 7,9,9'-tricis-Neurosporene + Hydroquinone (R09656, EC 1.3.5.6). Catalysed by zeta-carotene desaturase: 542604.
7) 7,9,9'-tricis-Neurosporene <=> 7,9,7',9'-tetracis-Lycopene. 7,9,9'-tricis-Neurosporene + Quinone <=> 7,9,7',9'-tetracis-Lycopene + Hydroquinone (R09658, EC 1.3.5.6). Catalysed by zeta-carotene desaturase: 542604.
8) 7,9,7',9'-tetracis-Lycopene <=> Lycopene (R07512, EC 5.2.1.13). Catalysed by prolycopene isomerase: 100281663, 100281747.
9) From the product of step 2: 15-cis-Phytoene <=> all-trans-Phytofluene. Reaction R09692. No gene is listed for this step.
10) all-trans-Phytofluene <=> all-trans-zeta-Carotene. all-trans-Phytofluene + Acceptor <=> all-trans-zeta-Carotene + Reduced acceptor (R04787, EC 1.3.5.5). Catalysed by 15-cis-phytoene desaturase: 542329.
11) all-trans-zeta-Carotene <=> all-trans-Neurosporene. all-trans-zeta-Carotene + Reduced acceptor + Oxygen <=> all-trans-Neurosporene + 2 H2O + Acceptor (R04798, EC 1.3.5.6). Catalysed by zeta-carotene desaturase: 542604.
12) all-trans-Neurosporene <=> Lycopene. all-trans-Neurosporene + Reduced acceptor + Oxygen <=> Lycopene + Acceptor + 2 H2O (R04800, EC 1.3.5.6). Catalysed by zeta-carotene desaturase: 542604.

Reaction sequence 15:
1) D-Ribulose 1,5-bisphosphate <=> 2-Phosphoglycolate + 3-Phospho-D-glycerate. D-Ribulose 1,5-bisphosphate + Oxygen <=> 3-Phospho-D-glycerate + 2-Phosphoglycolate (R03140, EC 4.1.1.39). Catalysed by ribulose-bisphosphate carboxylase large chain: 103643185, 118473922, 118474331, 118474444, 118474714, 118474757, 118474769, 118474822, 118474841, 118474851, 118476108, 118476417, rbcL; ribulose-bisphosphate carboxylase small chain: 100279574, 542212.
2) 2-Phosphoglycolate <=> Glycolate. 2-Phosphoglycolate + H2O <=> Glycolate + Orthophosphate (R01334, EC 3.1.3.18). Catalysed by phosphoglycolate phosphatase: 100191272, 100193796.
3) Glycolate + Oxygen <=> Glyoxylate + Hydrogen peroxide (R00475, EC 1.1.3.15). Catalysed by (S)-2-hydroxy-acid oxidase: 100192687, 100193070, 100279535, 100285987.
4) Hydrogen peroxide => Oxygen. 2 Hydrogen peroxide <=> Oxygen + 2 H2O (R00009, EC 1.11.1.6). Catalysed by catalase: 542230, 542369, 542370.
5) From the product of step 3: Glyoxylate + L-Glutamate <=> 2-Oxoglutarate + Glycine. Glycine + 2-Oxoglutarate <=> Glyoxylate + L-Glutamate (R00372, EC 2.6.1.4, 2.6.1.44). Catalysed by alanine-glyoxylate transaminase / (R)-3-amino-2-methylpropionate-pyruvate transaminase: 100274974, 100279249, 100384690, 103631778; alanine-glyoxylate transaminase / serine-glyoxylate transaminase / serine-pyruvate transaminase: 100281949, 103641813, 103645124, 103645133; glutamate--glyoxylate aminotransferase: 100284842, 100501386.
  Alternative to step 5: Glyoxylate <=> Glycine. L-Alanine + Glyoxylate <=> Pyruvate + Glycine (R00369, EC 2.6.1.44). Catalysed by alanine-glyoxylate transaminase / (R)-3-amino-2-methylpropionate-pyruvate transaminase: 100274974, 100279249, 100384690, 103631778; alanine-glyoxylate transaminase / serine-glyoxylate transaminase / serine-pyruvate transaminase: 100281949, 103641813, 103645124, 103645133; glutamate--glyoxylate aminotransferase: 100284842, 100501386.
6) Glycine <=> L-Serine. 5,10-Methylenetetrahydrofolate + Glycine + H2O <=> Tetrahydrofolate + L-Serine (R00945, EC 2.1.2.1). Catalysed by glycine hydroxymethyltransferase: 100191532, 100192461, 100286146, 100381786, 118476174.
7) L-Serine + Glyoxylate <=> Hydroxypyruvate + Glycine (R00588, EC 2.6.1.45). Catalysed by alanine-glyoxylate transaminase / serine-glyoxylate transaminase / serine-pyruvate transaminase: 100281949, 103641813, 103645124, 103645133.
8) Hydroxypyruvate <=> D-Glycerate. D-Glycerate + NAD+ <=> Hydroxypyruvate + NADH + H+ (R01388, EC 1.1.1.29, 1.1.1.81). Catalysed by glycerate dehydrogenase: 100193709; glyoxylate/hydroxypyruvate reductase: 100191765, 100280398, 100280775, 103641421, 103646852. Alternatively: D-Glycerate + NADP+ <=> Hydroxypyruvate + NADPH + H+ (R01392, EC 1.1.1.79, 1.1.1.81). Catalysed by glyoxylate/hydroxypyruvate reductase: 100191765, 100280398, 100280775, 103641421, 103646852; glyoxylate/succinic semialdehyde reductase: 100282207, 103651518.
9) D-Glycerate <=> 3-Phospho-D-glycerate. ATP + D-Glycerate <=> ADP + 3-Phospho-D-glycerate (R01514, EC 2.7.1.31). Catalysed by D-glycerate 3-kinase: 100274052, 103651345.
10) From the product of step 7: Glycine <=> Ammonia. Glycine + Tetrahydrofolate + NAD+ <=> 5,10-Methylenetetrahydrofolate + Ammonia + CO2 + NADH + H+ (R01221, EC 1.4.1.27). Catalysed by glycine cleavage system P protein (glycine dehydrogenase): 541946; dihydrolipoyl dehydrogenase: 100381818, 100383599, 100501719, 103650140; glycine cleavage system T protein (aminomethyltransferase): 100279332; glycine cleavage system H protein: 100273340, 100286311, 103638939, 109943263, 541947.

Reaction sequence 16:
1) 5-Phospho-alpha-D-ribose 1-diphosphate <=> 1-(5-Phospho-D-ribosyl)-ATP. 1-(5-Phospho-D-ribosyl)-ATP + Diphosphate <=> ATP + 5-Phospho-alpha-D-ribose 1-diphosphate (R01071, EC 2.4.2.17). Catalysed by ATP phosphoribosyltransferase: 100193253.
2) 1-(5-Phospho-D-ribosyl)-ATP <=> Phosphoribosyl-AMP. 1-(5-Phospho-D-ribosyl)-ATP + H2O <=> Phosphoribosyl-AMP + Diphosphate (R04035, EC 3.6.1.31). Catalysed by phosphoribosyl-AMP cyclohydrolase / phosphoribosyl-ATP pyrophosphohydrolase: 100284200.
3) Phosphoribosyl-AMP <=> 5-(5-Phospho-D-ribosylaminoformimino)-1-(5-phosphoribosyl)-imidazole-4-carboxamide. Phosphoribosyl-AMP + H2O <=> 5-(5-Phospho-D-ribosylaminoformimino)-1-(5-phosphoribosyl)-imidazole-4-carboxamide (R04037, EC 3.5.4.19). Catalysed by phosphoribosyl-AMP cyclohydrolase / phosphoribosyl-ATP pyrophosphohydrolase: 100284200.
4) 5-(5-Phospho-D-ribosylaminoformimino)-1-(5-phosphoribosyl)-imidazole-4-carboxamide <=> N-(5'-Phospho-D-1'-ribulosylformimino)-5-amino-1-(5''-phospho-D-ribosyl)-4-imidazolecarboxamide (R04640, EC 5.3.1.16). Catalysed by phosphoribosylformimino-5-aminoimidazole carboxamide ribotide isomerase: 100284229, 100286090.
5) N-(5'-Phospho-D-1'-ribulosylformimino)-5-amino-1-(5''-phospho-D-ribosyl)-4-imidazolecarboxamide <=> D-erythro-1-(Imidazol-4-yl)glycerol 3-phosphate. N-(5'-Phospho-D-1'-ribulosylformimino)-5-amino-1-(5''-phospho-D-ribosyl)-4-imidazolecarboxamide + L-Glutamine <=> D-erythro-1-(Imidazol-4-yl)glycerol 3-phosphate + 1-(5'-Phosphoribosyl)-5-amino-4-imidazolecarboxamide + L-Glutamate (R04558, EC 4.3.2.10). Catalysed by imidazole glycerol-phosphate synthase: 100501537, 103640234.
6) D-erythro-1-(Imidazol-4-yl)glycerol 3-phosphate <=> 3-(Imidazol-4-yl)-2-oxopropyl phosphate. D-erythro-1-(Imidazol-4-yl)glycerol 3-phosphate <=> 3-(Imidazol-4-yl)-2-oxopropyl phosphate + H2O (R03457, EC 4.2.1.19). Catalysed by imidazoleglycerol-phosphate dehydratase: 100194281.
7) 3-(Imidazol-4-yl)-2-oxopropyl phosphate <=> L-Histidinol phosphate. L-Histidinol phosphate + 2-Oxoglutarate <=> 3-(Imidazol-4-yl)-2-oxopropyl phosphate + L-Glutamate (R03243, EC 2.6.1.9). Catalysed by histidinol-phosphate aminotransferase: 100191987.
8) L-Histidinol phosphate <=> L-Histidinol. L-Histidinol phosphate + H2O <=> L-Histidinol + Orthophosphate (R03013, EC 3.1.3.15). Catalysed by inositol-phosphate phosphatase / L-galactose 1-phosphate phosphatase / histidinol-phosphatase: 100280816.
9) L-Histidinol <=> L-Histidinal. L-Histidinol + NAD+ <=> L-Histidinal + NADH + H+ (R03012, EC 1.1.1.23). Catalysed by histidinol dehydrogenase: 100284964.
10) L-Histidinal <=> L-Histidine. L-Histidinal + H2O + NAD+ <=> L-Histidine + NADH + H+ (R01163, EC 1.1.1.23). Catalysed by histidinol dehydrogenase: 100284964.

Reaction sequence 17 (genes listed for only part of it):
1) 5-Phospho-alpha-D-ribose 1-diphosphate + L-Glutamine <=> 5-Phosphoribosylamine. 5-Phosphoribosylamine + Diphosphate + L-Glutamate <=> L-Glutamine + 5-Phospho-alpha-D-ribose 1-diphosphate + H2O (R01072, EC 2.4.2.14). Catalysed by amidophosphoribosyltransferase: 100281060, 103630426, 103635621.
2) 5-Phosphoribosylamine <=> 5'-Phosphoribosylglycinamide. ATP + 5-Phosphoribosylamine + Glycine <=> ADP + Orthophosphate + 5'-Phosphoribosylglycinamide (R04144, EC 6.3.4.13). Catalysed by phosphoribosylamine---glycine ligase: 100281518, 100383422.
3) 5'-Phosphoribosylglycinamide <=> 5'-Phosphoribosyl-N-formylglycinamide. 10-Formyltetrahydrofolate + 5'-Phosphoribosylglycinamide <=> Tetrahydrofolate + 5'-Phosphoribosyl-N-formylglycinamide (R04325, EC 2.1.2.2). Catalysed by phosphoribosylglycinamide formyltransferase: 100272448.
4) 5'-Phosphoribosyl-N-formylglycinamide <=> 2-(Formamido)-N1-(5'-phosphoribosyl)acetamidine. ATP + 5'-Phosphoribosyl-N-formylglycinamide + L-Glutamine + H2O <=> ADP + Orthophosphate + 2-(Formamido)-N1-(5'-phosphoribosyl)acetamidine + L-Glutamate (R04463, EC 6.3.5.3). Catalysed by phosphoribosylformylglycinamidine synthase: 100192064, 103648345.
5) 2-(Formamido)-N1-(5'-phosphoribosyl)acetamidine <=> Aminoimidazole ribotide. ATP + 2-(Formamido)-N1-(5'-phosphoribosyl)acetamidine <=> ADP + Orthophosphate + Aminoimidazole ribotide (R04208, EC 6.3.3.1). Catalysed by phosphoribosylformylglycinamidine cyclo-ligase: 100502295, 103649453.
6) Aminoimidazole ribotide <=> 5-Carboxyamino-1-(5-phospho-D-ribosyl)imidazole. Reaction R07404. No gene is listed for this step.
7) 5-Carboxyamino-1-(5-phospho-D-ribosyl)imidazole <=> 1-(5-Phospho-D-ribosyl)-5-amino-4-imidazolecarboxylate. Reaction R07405. No gene is listed for this step.
  Alternative to steps 6-7: Aminoimidazole ribotide <=> 1-(5-Phospho-D-ribosyl)-5-amino-4-imidazolecarboxylate. 1-(5-Phospho-D-ribosyl)-5-amino-4-imidazolecarboxylate <=> Aminoimidazole ribotide + CO2 (R04209, EC 4.1.1.21). Catalysed by phosphoribosylaminoimidazole carboxylase: 100501865, 103630165.
8) 1-(5-Phospho-D-ribosyl)-5-amino-4-imidazolecarboxylate <=> 1-(5'-Phosphoribosyl)-5-amino-4-(N-succinocarboxamide)-imidazole. ATP + 1-(5-Phospho-D-ribosyl)-5-amino-4-imidazolecarboxylate + L-Aspartate <=> ADP + Orthophosphate + 1-(5'-Phosphoribosyl)-5-amino-4-(N-succinocarboxamide)-imidazole (R04591, EC 6.3.2.6). Catalysed by phosphoribosylaminoimidazole-succinocarboxamide synthase: 100282707.
9) 1-(5'-Phosphoribosyl)-5-amino-4-(N-succinocarboxamide)-imidazole <=> 1-(5'-Phosphoribosyl)-5-amino-4-imidazolecarboxamide. 1-(5'-Phosphoribosyl)-5-amino-4-(N-succinocarboxamide)-imidazole <=> Fumarate + 1-(5'-Phosphoribosyl)-5-amino-4-imidazolecarboxamide (R04559, EC 4.3.2.2). Catalysed by adenylosuccinate lyase: 100193777, 100217081.
10) 1-(5'-Phosphoribosyl)-5-amino-4-imidazolecarboxamide <=> 1-(5'-Phosphoribosyl)-5-formamido-4-imidazolecarboxamide. 10-Formyltetrahydrofolate + 1-(5'-Phosphoribosyl)-5-amino-4-imidazolecarboxamide <=> Tetrahydrofolate + 1-(5'-Phosphoribosyl)-5-formamido-4-imidazolecarboxamide (R04560, EC 2.1.2.3). Catalysed by phosphoribosylaminoimidazolecarboxamide formyltransferase / IMP cyclohydrolase: 103641146, 103645947.
11) 1-(5'-Phosphoribosyl)-5-formamido-4-imidazolecarboxamide <=> IMP. IMP + H2O <=> 1-(5'-Phosphoribosyl)-5-formamido-4-imidazolecarboxamide (R01127, EC 3.5.4.10). Catalysed by phosphoribosylaminoimidazolecarboxamide formyltransferase / IMP cyclohydrolase: 103641146, 103645947.

Reaction sequence 18 (genes listed for only part of it):
1) L-Methionine <=> S-Adenosyl-L-methionine. Orthophosphate + Diphosphate + S-Adenosyl-L-methionine <=> ATP + L-Methionine + H2O (R00177, EC 2.5.1.6). Catalysed by S-adenosylmethionine synthetase: 100191838, 100194360, 100279822, 100282324.
2) S-Adenosyl-L-methionine <=> S-Adenosylmethioninamine. S-Adenosyl-L-methionine + H+ <=> S-Adenosylmethioninamine + CO2 (R00178, EC 4.1.1.50). Catalysed by S-adenosylmethionine decarboxylase: 100282559, 100282888, 100283320, 103632784, 542733.
3) S-Adenosylmethioninamine <=> 5'-Methylthioadenosine. S-Adenosylmethioninamine + Putrescine <=> 5'-Methylthioadenosine + Spermidine (R01920, EC 2.5.1.16). Catalysed by spermidine synthase: 100272866, 100279222, 100282908, 100282933, 732743.
4) 5'-Methylthioadenosine <=> 5-Methylthio-D-ribose. 5'-Methylthioadenosine + H2O <=> Adenine + 5-Methylthio-D-ribose (R01401, EC 3.2.2.16). Catalysed by 5'-methylthioadenosine nucleosidase: 100193148, 100286299.
5) 5-Methylthio-D-ribose <=> S-Methyl-5-thio-D-ribose 1-phosphate. ATP + 5-Methylthio-D-ribose <=> ADP + S-Methyl-5-thio-D-ribose 1-phosphate (R04143, EC 2.7.1.100). Catalysed by 5-methylthioribose kinase: 100283015.
6) S-Methyl-5-thio-D-ribose 1-phosphate <=> S-Methyl-5-thio-D-ribulose 1-phosphate (R04420, EC 5.3.1.23). Catalysed by methylthioribose-1-phosphate isomerase: IDI2 (542191).
7) S-Methyl-5-thio-D-ribulose 1-phosphate <=> 2,3-Diketo-5-methylthiopentyl-1-phosphate. S-Methyl-5-thio-D-ribulose 1-phosphate <=> 2,3-Diketo-5-methylthiopentyl-1-phosphate + H2O (R07392, EC 4.2.1.109). Catalysed by methylthioribulose 1-phosphate dehydratase / enolase-phosphatase E1: 100282341.
8) 2,3-Diketo-5-methylthiopentyl-1-phosphate <=> 2-Hydroxy-3-keto-5-methylthiopentenyl-1-phosphate. Reaction R07393. No gene is listed for this step.
9) 2-Hydroxy-3-keto-5-methylthiopentenyl-1-phosphate <=> 1,2-Dihydroxy-5-(methylthio)pent-1-en-3-one. Reaction R07394. No gene is listed for this step.
  Alternative to steps 8-9: 2,3-Diketo-5-methylthiopentyl-1-phosphate <=> 1,2-Dihydroxy-5-(methylthio)pent-1-en-3-one. 2,3-Diketo-5-methylthiopentyl-1-phosphate + H2O <=> 1,2-Dihydroxy-5-(methylthio)pent-1-en-3-one + Orthophosphate (R07395, EC 3.1.3.77). Catalysed by methylthioribulose 1-phosphate dehydratase / enolase-phosphatase E1: 100282341.
10) 1,2-Dihydroxy-5-(methylthio)pent-1-en-3-one <=> 4-Methylthio-2-oxobutanoic acid. 1,2-Dihydroxy-5-(methylthio)pent-1-en-3-one + Oxygen <=> 4-Methylthio-2-oxobutanoic acid + Formate (R07364, EC 1.13.11.54). Catalysed by 1,2-dihydroxy-3-keto-5-methylthiopentene dioxygenase: 100216585, 103628375, 103642691, 103643555, 103652087.
11) 4-Methylthio-2-oxobutanoic acid => L-Methionine. 4-Methylthio-2-oxobutanoic acid + L-Glutamate <=> L-Methionine + 2-Oxoglutarate (R07396, EC 2.6.1.5). Catalysed by tyrosine aminotransferase: 100191816, 100279205, 100279999. Alternatively: L-Glutamine + 4-Methylthio-2-oxobutanoic acid <=> 2-Oxoglutaramate + L-Methionine (R12507, EC 2.6.1.117). Catalysed by L-glutamine---4-(methylsulfanyl)-2-oxobutanoate aminotransferase: 100276369.

Reaction sequence 19:
1) L-Glutamate <=> L-Glutamyl-tRNA(Glu). tRNA(Glu) + L-Glutamate + ATP <=> L-Glutamyl-tRNA(Glu) + Diphosphate + AMP (R05578, EC 6.1.1.17). Catalysed by glutamyl-tRNA synthetase: 100281059, 100383320, 100383787, 103654929.
2) L-Glutamyl-tRNA(Glu) <=> (S)-4-Amino-5-oxopentanoate. L-Glutamyl-tRNA(Glu) + NADPH + H+ <=> (S)-4-Amino-5-oxopentanoate + tRNA(Glu) + NADP+ (R04109, EC 1.2.1.70). Catalysed by glutamyl-tRNA reductase: 100191548, 100193466, 103626130.
3) (S)-4-Amino-5-oxopentanoate <=> 5-Aminolevulinate. 5-Aminolevulinate <=> (S)-4-Amino-5-oxopentanoate (R02272, EC 5.4.3.8). Catalysed by glutamate-1-semialdehyde 2,1-aminomutase: 100193482.
4) 5-Aminolevulinate <=> Porphobilinogen. 2 5-Aminolevulinate <=> Porphobilinogen + 2 H2O (R00036, EC 4.2.1.24). Catalysed by porphobilinogen synthase: 100284052.
5) Porphobilinogen <=> Hydroxymethylbilane. 4 Porphobilinogen + H2O <=> Hydroxymethylbilane + 4 Ammonia (R00084, EC 2.5.1.61). Catalysed by hydroxymethylbilane synthase: 100191140, 100284619.
6) Hydroxymethylbilane <=> Uroporphyrinogen III. Hydroxymethylbilane <=> Uroporphyrinogen III + H2O (R03165, EC 4.2.1.75). Catalysed by uroporphyrinogen-III synthase: 100192907.
7) Uroporphyrinogen III <=> Coproporphyrinogen III. Uroporphyrinogen III <=> Coproporphyrinogen III + 4 CO2 (R03197, EC 4.1.1.37). Catalysed by uroporphyrinogen decarboxylase: 100192850, 100383208, 118473148, 118473149, 118473150, 542606.
8) Coproporphyrinogen III <=> Protoporphyrinogen IX. Coproporphyrinogen III + Oxygen <=> Protoporphyrinogen IX + 2 CO2 + 2 H2O (R03220, EC 1.3.3.3). Catalysed by coproporphyrinogen III oxidase: 100500945.
9) Protoporphyrinogen IX <=> Protoporphyrin. Protoporphyrinogen IX + 3 Oxygen <=> Protoporphyrin + 3 Hydrogen peroxide (R03222, EC 1.3.3.4). Catalysed by protoporphyrinogen/coproporphyrinogen III oxidase: 541866, 542554.
10) Protoporphyrin <=> Heme. Protoporphyrin + Fe2+ <=> Heme + 2 H+ (R00310, EC 4.98.1.1). Catalysed by protoporphyrin/coproporphyrin ferrochelatase: 100191436, 100216845, 100284108.

Reaction sequence 20:
1) GTP <=> 2,5-Diamino-6-(5-phospho-D-ribosylamino)pyrimidin-4(3H)-one. GTP + 4 H2O <=> Formate + 2,5-Diamino-6-(5-phospho-D-ribosylamino)pyrimidin-4(3H)-one + 2 Orthophosphate (R00425, EC 3.5.4.25). Catalysed by 3,4-dihydroxy 2-butanone 4-phosphate synthase / GTP cyclohydrolase II: 100282823, 100304324, 100383821.
2) 2,5-Diamino-6-(5-phospho-D-ribosylamino)pyrimidin-4(3H)-one <=> 5-Amino-6-(5'-phosphoribosylamino)uracil. 2,5-Diamino-6-(5-phospho-D-ribosylamino)pyrimidin-4(3H)-one + H2O <=> 5-Amino-6-(5'-phosphoribosylamino)uracil + Ammonia (R03459, EC 3.5.4.26). Catalysed by diaminohydroxyphosphoribosylaminopyrimidine deaminase / 5-amino-6-(5-phosphoribosylamino)uracil reductase: 100191772, 101202729.
3) 5-Amino-6-(5'-phosphoribosylamino)uracil <=> 5-Amino-6-(5'-phospho-D-ribitylamino)uracil. 5-Amino-6-(5'-phospho-D-ribitylamino)uracil + NADP+ <=> 5-Amino-6-(5'-phosphoribosylamino)uracil + NADPH + H+ (R03458, EC 1.1.1.193). Catalysed by diaminohydroxyphosphoribosylaminopyrimidine deaminase / 5-amino-6-(5-phosphoribosylamino)uracil reductase: 100191772, 101202729.
4) 5-Amino-6-(5'-phospho-D-ribitylamino)uracil <=> 5-Amino-6-(1-D-ribitylamino)uracil. 5-Amino-6-(5'-phospho-D-ribitylamino)uracil + H2O <=> 5-Amino-6-(1-D-ribitylamino)uracil + Orthophosphate (R07280, EC 3.1.3.104). Catalysed by FMN hydrolase / 5-amino-6-(5-phospho-D-ribitylamino)uracil phosphatase: 100283746; 5-amino-6-(5-phospho-D-ribitylamino)uracil phosphatase: 100285779, 541872.
5) New starting compound: D-Ribulose 5-phosphate <=> L-3,4-Dihydroxybutan-2-one 4-phosphate. D-Ribulose 5-phosphate <=> L-3,4-Dihydroxybutan-2-one 4-phosphate + Formate (R07281, EC 4.1.99.12). Catalysed by 3,4-dihydroxy 2-butanone 4-phosphate synthase / GTP cyclohydrolase II: 100282823, 100304324, 100383821.
6) 5-Amino-6-(1-D-ribitylamino)uracil + L-3,4-Dihydroxybutan-2-one 4-phosphate <=> 6,7-Dimethyl-8-(D-ribityl)lumazine. 5-Amino-6-(1-D-ribitylamino)uracil + L-3,4-Dihydroxybutan-2-one 4-phosphate <=> 6,7-Dimethyl-8-(D-ribityl)lumazine + 2 H2O + Orthophosphate (R04457, EC 2.5.1.78). Catalysed by 6,7-dimethyl-8-ribityllumazine synthase: 100192579, 100283301.
7) 6,7-Dimethyl-8-(D-ribityl)lumazine <=> Riboflavin. 2 6,7-Dimethyl-8-(D-ribityl)lumazine <=> Riboflavin + 5-Amino-6-(1-D-ribitylamino)uracil (R00066, EC 2.5.1.9). Catalysed by riboflavin synthase: 100282978, 100284485.
8) Riboflavin <=> FMN. ATP + Riboflavin <=> ADP + FMN (R00549, EC 2.7.1.26). Catalysed by riboflavin kinase / FMN hydrolase: 100278302, 100280513.
9) FMN <=> FAD. ATP + FMN <=> Diphosphate + FAD (R00161, EC 2.7.7.2). Catalysed by FAD synthetase: 100284794.

Reaction sequence 21:
1) L-Leucine <=> 4-Methyl-2-oxopentanoate. L-Leucine + 2-Oxoglutarate <=> 4-Methyl-2-oxopentanoate + L-Glutamate (R01090, EC 2.6.1.42). Catalysed by branched-chain amino acid aminotransferase: 100191754, 100192912, 100281255, 100283367.
2) 4-Methyl-2-oxopentanoate + Enzyme N6-(lipoyl)lysine => [Dihydrolipoyllysine-residue (2-methylpropanoyl)transferase] S-(3-methylbutanoyl)dihydrolipoyllysine. 4-Methyl-2-oxopentanoate + Thiamin diphosphate <=> 3-Methyl-1-hydroxybutyl-ThPP + CO2 (R07601, EC 1.2.4.4). Catalysed by 2-oxoisovalerate dehydrogenase E1 component subunit alpha: 100191513; 2-oxoisovalerate dehydrogenase E1 component subunit beta: 100273293. Then: 3-Methyl-1-hydroxybutyl-ThPP + Enzyme N6-(lipoyl)lysine <=> [Dihydrolipoyllysine-residue (2-methylpropanoyl)transferase] S-(3-methylbutanoyl)dihydrolipoyllysine + Thiamin diphosphate (R07602, EC 1.2.4.4). Catalysed by 2-oxoisovalerate dehydrogenase E1 component subunit alpha: 100191513; 2-oxoisovalerate dehydrogenase E1 component subunit beta: 100273293.
3) [Dihydrolipoyllysine-residue (2-methylpropanoyl)transferase] S-(3-methylbutanoyl)dihydrolipoyllysine <=> 3-Methylbutanoyl-CoA + Enzyme N6-(dihydrolipoyl)lysine. 3-Methylbutanoyl-CoA + Enzyme N6-(dihydrolipoyl)lysine <=> CoA + [Dihydrolipoyllysine-residue (2-methylpropanoyl)transferase] S-(3-methylbutanoyl)dihydrolipoyllysine (R04097, EC 2.3.1.168). Catalysed by 2-oxoisovalerate dehydrogenase E2 component (dihydrolipoyl transacylase): 100283617.
4) Enzyme N6-(dihydrolipoyl)lysine <=> Enzyme N6-(lipoyl)lysine. Reaction R07618 (100381818, 100383599, 100501719, 103650140), as in step 6 of reaction sequence 8.
5) From the product of step 3: 3-Methylbutanoyl-CoA <=> 3-Methylcrotonyl-CoA. 3-Methylbutanoyl-CoA + FAD <=> 3-Methylcrotonyl-CoA + FADH2 (R04095, EC 1.3.8.4, 1.3.8.7). Catalysed by acyl-CoA dehydrogenase: 100502333; isovaleryl-CoA dehydrogenase: 100217040, 100382372.
6) 3-Methylcrotonyl-CoA <=> 3-Methylglutaconyl-CoA. ATP + 3-Methylcrotonyl-CoA + HCO3- <=> ADP + Orthophosphate + 3-Methylglutaconyl-CoA (R04138, EC 6.4.1.4). Catalysed by 3-methylcrotonyl-CoA carboxylase alpha subunit: 100280665; 3-methylcrotonyl-CoA carboxylase beta subunit: 100281617.
7) 3-Methylglutaconyl-CoA <=> (S)-3-Hydroxy-3-methylglutaryl-CoA. (S)-3-Hydroxy-3-methylglutaryl-CoA <=> 3-Methylglutaconyl-CoA + H2O (R02085, EC 4.2.1.18). Catalysed by methylglutaconyl-CoA hydratase: 100284299.
8) (S)-3-Hydroxy-3-methylglutaryl-CoA <=> Acetoacetate. (S)-3-Hydroxy-3-methylglutaryl-CoA <=> Acetyl-CoA + Acetoacetate (R01360, EC 4.1.3.4). Catalysed by hydroxymethylglutaryl-CoA lyase: 100193689, 100283677.

Reaction sequence 22:
1) D-Glyceraldehyde 3-phosphate + Pyruvate <=> 1-Deoxy-D-xylulose 5-phosphate. Pyruvate + D-Glyceraldehyde 3-phosphate <=> 1-Deoxy-D-xylulose 5-phosphate + CO2 (R05636, EC 2.2.1.7). Catalysed by 1-deoxy-D-xylulose-5-phosphate synthase: 100384006, 606430, 606484.
2) 1-Deoxy-D-xylulose 5-phosphate <=> 2-C-Methyl-D-erythritol 4-phosphate. 2-C-Methyl-D-erythritol 4-phosphate + NADP+ <=> 1-Deoxy-D-xylulose 5-phosphate + NADPH + H+ (R05688, EC 1.1.1.267). Catalysed by 1-deoxy-D-xylulose-5-phosphate reductoisomerase: 103634738, 542023.
3) 2-C-Methyl-D-erythritol 4-phosphate <=> 4-(Cytidine 5'-diphospho)-2-C-methyl-D-erythritol. 2-C-Methyl-D-erythritol 4-phosphate + CTP <=> 4-(Cytidine 5'-diphospho)-2-C-methyl-D-erythritol + Diphosphate (R05633, EC 2.7.7.60). Catalysed by 2-C-methyl-D-erythritol 4-phosphate cytidylyltransferase: 100272499, 103636414.
4) 4-(Cytidine 5'-diphospho)-2-C-methyl-D-erythritol <=> 2-Phospho-4-(cytidine 5'-diphospho)-2-C-methyl-D-erythritol. 4-(Cytidine 5'-diphospho)-2-C-methyl-D-erythritol + ATP <=> 2-Phospho-4-(cytidine 5'-diphospho)-2-C-methyl-D-erythritol + ADP (R05634, EC 2.7.1.148). Catalysed by 4-diphosphocytidyl-2-C-methyl-D-erythritol kinase: 100282760.
5) 2-Phospho-4-(cytidine 5'-diphospho)-2-C-methyl-D-erythritol <=> 2-C-Methyl-D-erythritol 2,4-cyclodiphosphate. 2-Phospho-4-(cytidine 5'-diphospho)-2-C-methyl-D-erythritol <=> 2-C-Methyl-D-erythritol 2,4-cyclodiphosphate + CMP (R05637, EC 4.6.1.12). Catalysed by 2-C-methyl-D-erythritol 2,4-cyclodiphosphate synthase: 100276918, 100284320.
6) 2-C-Methyl-D-erythritol 2,4-cyclodiphosphate <=> 1-Hydroxy-2-methyl-2-butenyl 4-diphosphate. 2-C-Methyl-D-erythritol 2,4-cyclodiphosphate + 2 Reduced ferredoxin <=> 1-Hydroxy-2-methyl-2-butenyl 4-diphosphate + H2O + 2 Oxidized ferredoxin (R08689, EC 1.17.7.1). Catalysed by (E)-4-hydroxy-3-methylbut-2-enyl-diphosphate synthase: 542690. Alternatively: 1-Hydroxy-2-methyl-2-butenyl 4-diphosphate + H2O + Oxidized flavodoxin <=> 2-C-Methyl-D-erythritol 2,4-cyclodiphosphate + Reduced flavodoxin (R10859, EC 1.17.7.3). Catalysed by (E)-4-hydroxy-3-methylbut-2-enyl-diphosphate synthase: 542690.
7) 1-Hydroxy-2-methyl-2-butenyl 4-diphosphate <=> Isopentenyl diphosphate. 1-Hydroxy-2-methyl-2-butenyl 4-diphosphate + 2 Reduced ferredoxin + 2 H+ <=> Isopentenyl diphosphate + 2 Oxidized ferredoxin + H2O (R05884, EC 1.17.7.4). Catalysed by 4-hydroxy-3-methylbut-2-en-1-yl diphosphate reductase: lw1 (100383164).
8) Isopentenyl diphosphate <=> Dimethylallyl diphosphate (R01123, EC 5.3.3.2). Catalysed by isopentenyl-diphosphate Delta-isomerase: 100502421, 103630362, 541901.

Reaction sequence 23:
1) L-Methionine <=> S-Adenosyl-L-methionine. Reaction R00177 (100191838, 100194360, 100279822, 100282324), as in step 1 of reaction sequence 18.
2) S-Adenosyl-L-methionine <=> Nicotianamine. 3 S-Adenosyl-L-methionine <=> 3 5'-Methylthioadenosine + Nicotianamine (R00075, EC 2.5.1.43). Catalysed by nicotianamine synthase: 100191831, 100284978, 100285295, 103634563, 103639224, 103643789, 109942391, 110386945, 541637, 542480.
3) Nicotianamine <=> 3''-Deamino-3''-oxonicotianamine. Nicotianamine + 2-Oxoglutarate <=> 3''-Deamino-3''-oxonicotianamine + L-Glutamate (R07277, EC 2.6.1.80). Catalysed by nicotianamine aminotransferase: 100191283, 100193424.
4) 3''-Deamino-3''-oxonicotianamine <=> 2'-Deoxymugineic acid. 2'-Deoxymugineic acid + NAD+ <=> 3''-Deamino-3''-oxonicotianamine + NADH + H+ (R07141, EC 1.1.1.285). Catalysed by 3''-deamino-3''-oxonicotianamine reductase: 100191526, 100274507, 100281854, 100283694, 100383321, 100857059, 778439. Alternatively: 2'-Deoxymugineic acid + NADP+ <=> 3''-Deamino-3''-oxonicotianamine + NADPH + H+ (R07142, EC 1.1.1.285). Catalysed by 3''-deamino-3''-oxonicotianamine reductase: 100191526, 100274507, 100281854, 100283694, 100383321, 100857059, 778439.
5) 2'-Deoxymugineic acid <=> Mugineic acid. 2'-Deoxymugineic acid + 2-Oxoglutarate + Oxygen <=> Mugineic acid + Succinate + CO2 (R07185, EC 1.14.11.24). Catalysed by 2'-deoxymugineic-acid 2'-dioxygenase / mugineic-acid 3-dioxygenase: 100191339, 100282204, 103632609.
6) Mugineic acid <=> 3-Epihydroxymugineic acid. Mugineic acid + 2-Oxoglutarate + Oxygen <=> 3-Epihydroxymugineic acid + Succinate + CO2 (R07186, EC 1.14.11.25). Catalysed by 2'-deoxymugineic-acid 2'-dioxygenase / mugineic-acid 3-dioxygenase: 100191339, 100282204, 103632609.
7) From the product of step 4: 2'-Deoxymugineic acid <=> 3-Epihydroxy-2'-deoxymugineic acid. 2'-Deoxymugineic acid + 2-Oxoglutarate + Oxygen <=> 3-Epihydroxy-2'-deoxymugineic acid + Succinate + CO2 (R07187, EC 1.14.11.25). Catalysed by 2'-deoxymugineic-acid 2'-dioxygenase / mugineic-acid 3-dioxygenase: 100191339, 100282204, 103632609.
8) 3-Epihydroxy-2'-deoxymugineic acid <=> 3-Epihydroxymugineic acid. 3-Epihydroxy-2'-deoxymugineic acid + 2-Oxoglutarate + Oxygen <=> 3-Epihydroxymugineic acid + Succinate + CO2 (R12826, EC 1.14.11.24). Catalysed by 2'-deoxymugineic-acid 2'-dioxygenase / mugineic-acid 3-dioxygenase: 100191339, 100282204, 103632609.

Name of this pathway: Metabolic pathways - Zea mays (maize)
KEGG pathway zma01100
